NAD phosphorylation and transhydrogenation in an organism or community that the file does not name
Subsystem of YL27 (AGStecher/OMM12-Resource), a genome-scale metabolic model of an organism or community that the file does not name. It holds 6 reactions and 1 gene.

1. ATP:NAD+ 2'-phosphotransferase (rxn00077_c0), EC 2.7.1.23
   ATP + NAD => H+ + ADP + NADP  (cytosol)
   Genes: QQR10007_1
   KEGG R00104; MetaNetX MNXR101882

2. NAD kinase (GTP) (rxn10056_c0), EC 2.7.1.23
   NAD + GTP => H+ + NADP + GDP  (cytosol)
   Genes: QQR10007_1

3. NAD kinase (dATP) (rxn10057_c0), EC 2.7.1.23
   NAD + dATP => H+ + NADP + dADP  (cytosol)
   Genes: QQR10007_1

4. NAD kinase (dGTP) (rxn10058_c0), EC 2.7.1.23
   NAD + dGTP => H+ + NADP + dGDP  (cytosol)
   Genes: QQR10007_1

5. NAD kinase (dCTP) (rxn10059_c0), EC 2.7.1.23
   NAD + dCTP => H+ + NADP + dCDP  (cytosol)
   Genes: QQR10007_1

6. NAD kinase (dTTP) (rxn10060_c0), EC 2.7.1.23
   NAD + TTP => H+ + NADP + dTDP  (cytosol)
   Genes: QQR10007_1